One subsystem of Path2Models BMID000000140704, a genome-scale metabolic model of Mycobacterium sp. (strain MCS): 2 reactions and 6 genes.
The model assigns no subsystems; reactions are grouped by the KEGG pathway of their KEGG reaction, so a group may be only a fragment of its pathway. Arrows are two-way because the pipeline did not curate directions.

1. L-tyrosine:2-oxoglutarate aminotransferase, EC 2.6.1.1, 2.6.1.5, 2.6.1.57, 2.6.1.9
   2-oxoglutarate + L-tyrosine zwitterion ⇌ 3-(4-hydroxyphenyl)pyruvate + L-glutamate  (intracellular)
   Genes: Mmcs_2935 or Mmcs_3062 or Mmcs_3345 or Mmcs_4982
   KEGG R00734

2. Prephenate:NAD+ oxidoreductase(decarboxylating), EC 1.3.1.12, 1.3.1.43, 1.3.1.52
   prephenate + NAD(+) ⇌ NADH(2-) + CO(2) + 3-(4-hydroxyphenyl)pyruvate  (intracellular)
   Genes: Mmcs_4962 or MetaCyc_GHQ8_5018_MONOMER
   KEGG R01728

Subsystem: Novobiocin biosynthesis